N-glycan degradation in Campylobacter jejuni subsp jejuni 81116
Subsystem of AGORA2 Campylobacter jejuni subsp jejuni 81116, a genome-scale metabolic model of Campylobacter jejuni subsp jejuni 81116, version 2.01. It holds 4 reactions and 4 genes.

reaction | equation | compartment | EC | gene rule | PMID
1-beta-Aspartyl-N-acetyl-D-glucosaminylamine L-asparaginohydrolase | N4-(Acetyl-Beta-D-Glucosaminyl)Asparagine + H2O <=> N-acetyl-D-glucosamine + L-asparagine | cytosol | - | WP_002876781.1 | -
CMP-N-acetylneuraminate:alpha-N-acetylneuraminyl-2,3-beta-D-galactoside alpha-2,8-N-acetylneuraminyltransferase | CMP-N-acetyl-beta-neuraminate(2-) + alpha-N-acetylneuraminosyl-(2->3)-beta-D-galactosyl-(1->4)-beta-D-glucosylceramide(1-) <=> CMP + GD3 + H+ | cytosol | - | C8J_RS07945 | -
CMP-N-acetylneuraminate:alpha-N-acetylneuraminyl-2,3-beta-D-galactoside alpha-2,8-N-acetylneuraminyltransferase | alpha-N-Acetylneuraminyl-2,3-beta-D-galactosyl-R + CMP-N-acetyl-beta-neuraminate(2-) <=> alpha-N-Acetylneuraminyl-2,8-alpha-N-acetylneuraminyl-2,3-beta-D- galactosyl-R + CMP + H+ | cytosol | - | C8J_RS07945 | -
UDP-alpha-D-galactose:D-galactosyl-(1->4)-beta-D-glucosyl-R 3-beta-galactosyltransferase | D-Galactosyl-1,4-beta-D-glucosyl-R + UDP-D-galactose(2-) <=> D-Galactosyl-1,3-beta-D-galactosyl-1,4-beta-D-glucosyl-R + H+ + UDP | cytosol | - | C8J_RS01365 or WP_002867737.1 | -

Genes: WP_002876781.1, C8J_RS07945, C8J_RS01365, WP_002867737.1